One subsystem of EMBL GEMs Bilophila wadsworthia ATCC 49260, a genome-scale metabolic model of Bilophila wadsworthia ATCC 49260: 76 reactions and 3 genes.
The model file names no subsystems; reactions are grouped by the subsystem or pathway that their identifiers have in BiGG, VMH, KEGG or MetaCyc, so a group may be only a fragment of its pathway.

1. 2,3-diaminopropionate transport via diffusion
   2,3-diaminopropionate [extracellular space] <-> 2,3-diaminopropionate [periplasm]

2. LalaDgluMdap (tripeptide) transport via diffusion (extracellular to periplasm)
   L-alanine-D-glutamate-meso-2,6-diaminoheptanedioate [extracellular space] <-> L-alanine-D-glutamate-meso-2,6-diaminoheptanedioate [periplasm]

3. LalaDgluMdapDala (pentapeptide) transport via diffusion (extracellular to periplasm)
   L-alanine-D-glutamate-meso-2,6-diaminoheptanedioate-D-alanine [extracellular space] <-> L-alanine-D-glutamate-meso-2,6-diaminoheptanedioate-D-alanine [periplasm]

4. Acetate transport via diffusion (extracellular to periplasm)
   Acetate [extracellular space] <-> Acetate [periplasm]
   Genes: pal [WP_005028312_1] or WCP94_RS07510 [WP_009380444_1]

5. Adenine transport via diffusion (extracellular to periplasm)
   Adenine [extracellular space] <-> Adenine [periplasm]

6. L-alanine transport via diffusion (extracellular to periplasm)
   L-Alanine [extracellular space] <-> L-Alanine [periplasm]

7. GlcNAc-anhMurNAc transport via diffusion (extracellular to periplasm)
   N-Acetyl-D-glucosamine(anhydrous)N-Acetylmuramic acid [extracellular space] <-> N-Acetyl-D-glucosamine(anhydrous)N-Acetylmuramic acid [periplasm]

8. L-arabinose transport via diffusion (extracellular to periplasm)
   L-Arabinose [extracellular space] <-> L-Arabinose [periplasm]

9. Arsenite transport via diffusion (extracellular to periplasm)
   Arsenite [extracellular space] <-> Arsenite [periplasm]

10. L-aspartate transport via diffusion (extracellular to periplasm)
   L-Aspartate [extracellular space] <-> L-Aspartate [periplasm]

11. Butanesulfonate transport via diffusion (extracellular to periplasm)
   Butanesulfonate [extracellular space] <-> Butanesulfonate [periplasm]
   Genes: pal [WP_005028312_1] or WCP94_RS07510 [WP_009380444_1]

12. Butyrate transport via diffusion (extracellular to periplasm)
   Butyrate (n-C4:0) [extracellular space] <-> Butyrate (n-C4:0) [periplasm]
   Genes: pal [WP_005028312_1] or WCP94_RS07510 [WP_009380444_1]

13. Calcium (Ca+2) transport via diffusion (extracellular to periplasm), EC 3.6.3.8
   Calcium [extracellular space] <-> Calcium [periplasm]
   Genes: pal [WP_005028312_1] or WCP94_RS07510 [WP_009380444_1]

14. Cadmium (Cd+2) transport via diffusion (extracellular to periplasm)
   Cadmium [extracellular space] <-> Cadmium [periplasm]
   Genes: pal [WP_005028312_1] or WCP94_RS07510 [WP_009380444_1]

15. L-Cysteinylglycine transport via diffusion (extracellular to periplasm)
   Cys-Gly [extracellular space] <-> Cys-Gly [periplasm]

16. Choline transport via diffusion (extracellular to periplasm)
   Choline [extracellular space] <-> Choline [periplasm]

17. Chloride (Cl-1) transport via diffusion (extracellular to periplasm)
   Chloride [extracellular space] <-> Chloride [periplasm]
   Genes: pal [WP_005028312_1] or WCP94_RS07510 [WP_009380444_1]

18. CO2 transport via diffusion (extracellular to periplasm)
   CO2 [extracellular space] <-> CO2 [periplasm]
   Genes: pal [WP_005028312_1] or WCP94_RS07510 [WP_009380444_1]

19. Cobalt (Co+2) transport via diffusion (extracellular to periplasm)
   Co2+ [extracellular space] <-> Co2+ [periplasm]
   Genes: pal [WP_005028312_1] or WCP94_RS07510 [WP_009380444_1]

20. Copper (Cu+2) transport via diffusion (extracellular to periplasm)
   Cu2+ [extracellular space] <-> Cu2+ [periplasm]
   Genes: pal [WP_005028312_1] or WCP94_RS07510 [WP_009380444_1]

21. D-Alanine transport via diffusion (extracellular to periplasm)
   D-Alanine [extracellular space] <-> D-Alanine [periplasm]

22. Decanoate transport via diffusion (extracellular to periplasm)
   Decanoate (n-C10:0) [extracellular space] <-> Decanoate (n-C10:0) [periplasm]

23. D-lactate transport via diffusion (extracellular to periplasm)
   D-Lactate [extracellular space] <-> D-Lactate [periplasm]

24. Ethanol transport via diffusion (extracellular to periplasm)
   Ethanol [extracellular space] <-> Ethanol [periplasm]
   Genes: pal [WP_005028312_1] or WCP94_RS07510 [WP_009380444_1]

25. Iron (II) transport via diffusion (extracellular to periplasm)
   Fe2+ [extracellular space] <-> Fe2+ [periplasm]
   Genes: pal [WP_005028312_1] or WCP94_RS07510 [WP_009380444_1]

26. Formate transport via diffusion (extracellular to periplasm)
   Formate [extracellular space] <-> Formate [periplasm]
   Genes: pal [WP_005028312_1] or WCP94_RS07510 [WP_009380444_1]

27. L-fucose transport via diffusion (extracellular to periplasm)
   L-Fucose [extracellular space] <-> L-Fucose [periplasm]

28. Fumarate transport via diffusion (extracellular to periplasm)
   Fumarate [extracellular space] <-> Fumarate [periplasm]

29. Glycero-3-phosphocholine transport via diffusion (extracellular to periplasm)
   Sn-Glycero-3-phosphocholine [extracellular space] <-> Sn-Glycero-3-phosphocholine [periplasm]

30. D-galacturonate transport via diffusion (extracellular to periplasm)
   D-Galacturonate [extracellular space] <-> D-Galacturonate [periplasm]
   Genes: pal [WP_005028312_1] or WCP94_RS07510 [WP_009380444_1]

31. Glucose transport via diffusion (extracellular to periplasm)
   D-Glucose [extracellular space] <-> D-Glucose [periplasm]

32. D-glucuronat transport via diffusion (extracellular to periplasm)
   D-Glucuronate [extracellular space] <-> D-Glucuronate [periplasm]
   Genes: pal [WP_005028312_1] or WCP94_RS07510 [WP_009380444_1]

33. L-glutamine transport via diffusion (extracellular to periplasm)
   L-Glutamine [extracellular space] <-> L-Glutamine [periplasm]

34. Glycerol transport via diffusion (extracellular to periplasm)
   Glycerol [extracellular space] <-> Glycerol [periplasm]
   Genes: pal [WP_005028312_1] or WCP94_RS07510 [WP_009380444_1]

35. H2O transport via diffusion (extracellular to periplasm)
   H2O [extracellular space] <-> H2O [periplasm]
   Genes: pal [WP_005028312_1] or WCP94_RS07510 [WP_009380444_1] (can also be spontaneous)

36. H2s transport via diffusion (extracellular to periplasm)
   Hydrogen sulfide [extracellular space] <-> Hydrogen sulfide [periplasm]

37. Hydrogen transport via diffusion (extracellular to periplasm)
   H2 [extracellular space] <-> H2 [periplasm]
   Genes: pal [WP_005028312_1] or WCP94_RS07510 [WP_009380444_1]

38. L-histidine transport via diffusion (extracellular to periplasm)
   L-Histidine [extracellular space] <-> L-Histidine [periplasm]

39. L-homoserine transport via diffusion (extracellular to periplasm)
   L-Homoserine [extracellular space] <-> L-Homoserine [periplasm]

40. Proton transport via diffusion (extracellular to periplasm)
   H+ [extracellular space] <-> H+ [periplasm]
   Genes: pal [WP_005028312_1] or WCP94_RS07510 [WP_009380444_1]

41. Hexanoate transport via diffusion (extracellular to periplasm)
   Hexanoate (n-C6:0) [extracellular space] <-> Hexanoate (n-C6:0) [periplasm]

42. Hypoxanthine transport via diffusion (extracellular to periplasm)
   Hypoxanthine [extracellular space] <-> Hypoxanthine [periplasm]
   Genes: pal [WP_005028312_1] or WCP94_RS07510 [WP_009380444_1]

43. L-isoleucine transport via diffusion (extracellular to periplasm)
   L-Isoleucine [extracellular space] <-> L-Isoleucine [periplasm]
   Genes: pal [WP_005028312_1] or WCP94_RS07510 [WP_009380444_1]

44. Inositol transport via diffusion (extracellular to periplasm)
   Myo-Inositol [extracellular space] <-> Myo-Inositol [periplasm]

45. Potassium transport via diffusion (extracellular to periplasm)
   Potassium [extracellular space] <-> Potassium [periplasm]
   Genes: pal [WP_005028312_1] or WCP94_RS07510 [WP_009380444_1]

46. L-leucine transport via diffusion (extracellular to periplasm)
   L-Leucine [extracellular space] <-> L-Leucine [periplasm]
   Genes: pal [WP_005028312_1] or WCP94_RS07510 [WP_009380444_1]

47. L-lactate transport via diffusion (extracellular to periplasm)
   L-Lactate [extracellular space] <-> L-Lactate [periplasm]

48. L-lysine transport via diffusion (extracellular to periplasm)
   L-Lysine [extracellular space] <-> L-Lysine [periplasm]
   Genes: pal [WP_005028312_1] or WCP94_RS07510 [WP_009380444_1]

49. D-Malate transport via diffusion (extracellular to periplasm)
   D-Malate [extracellular space] <-> D-Malate [periplasm]

50. Melibiose transport via diffusion (extracellular to periplasm)
   Melibiose [extracellular space] <-> Melibiose [periplasm]

51. Methanol transport via diffusion (extracellular to periplasm)
   Methanol [extracellular space] <-> Methanol [periplasm]
   Genes: pal [WP_005028312_1] or WCP94_RS07510 [WP_009380444_1]

52. Magnesium (Mg+2) transport via diffusion (extracellular to periplasm)
   Magnesium [extracellular space] <-> Magnesium [periplasm]
   Genes: pal [WP_005028312_1] or WCP94_RS07510 [WP_009380444_1]

53. Manganese (Mn+2) transport via diffusion (extracellular to periplasm)
   Mn2+ [extracellular space] <-> Mn2+ [periplasm]
   Genes: pal [WP_005028312_1] or WCP94_RS07510 [WP_009380444_1]

54. Methanesulfonate transport via diffusion (extracellular to periplasm)
   Methanesulfonate [extracellular space] <-> Methanesulfonate [periplasm]
   Genes: pal [WP_005028312_1] or WCP94_RS07510 [WP_009380444_1]

55. Sodium transport via diffusion (extracellular to periplasm)
   Sodium [extracellular space] <-> Sodium [periplasm]
   Genes: pal [WP_005028312_1] or WCP94_RS07510 [WP_009380444_1]

56. Ammonia transport via diffusion (extracellular to periplasm)
   Ammonium [extracellular space] <-> Ammonium [periplasm]
   Genes: pal [WP_005028312_1] or WCP94_RS07510 [WP_009380444_1] (can also be spontaneous)

57. Nickel transport via diffusion (extracellular to periplasm)
   Nickel [extracellular space] <-> Nickel [periplasm]
   Genes: pal [WP_005028312_1] or WCP94_RS07510 [WP_009380444_1]

58. Nitrite transport via diffusion (extracellular to periplasm)
   Nitrite [extracellular space] <-> Nitrite [periplasm]
   Genes: pal [WP_005028312_1] or WCP94_RS07510 [WP_009380444_1]

59. Nitrate transport via diffusion (extracellular to periplasm)
   Nitrate [extracellular space] <-> Nitrate [periplasm]
   Genes: pal [WP_005028312_1] or WCP94_RS07510 [WP_009380444_1]

60. Oxaloacetate transport via diffusion extracellular to periplasm, EC 5.3.2.2
   Oxaloacetate [extracellular space] <-> Oxaloacetate [periplasm]

61. Octanoate transport via diffusion (extracellular to periplasm)
   Octanoate (n-C8:0) [extracellular space] <-> Octanoate (n-C8:0) [periplasm]

62. Orotate transport via diffusion (extracellular to periplasm)
   Orotate [extracellular space] <-> Orotate [periplasm]

63. Phosphate transport via diffusion (extracellular to periplasm)
   Phosphate [extracellular space] <-> Phosphate [periplasm]
   Genes: pal [WP_005028312_1] or WCP94_RS07510 [WP_009380444_1]

64. Pantothenate transport via diffusion (extracellular to periplasm)
   (R)-Pantothenate [extracellular space] <-> (R)-Pantothenate [periplasm]

65. Propionate transport via diffusion
   Propionate (n-C3:0) [extracellular space] <-> Propionate (n-C3:0) [periplasm]
   Genes: pal [WP_005028312_1] or WCP94_RS07510 [WP_009380444_1]

66. L-Prolinylglycine transport via diffusion (extracellular to periplasm)
   L-Prolinylglycine [extracellular space] <-> L-Prolinylglycine [periplasm]

67. L-proline transport via diffusion (extracellular to periplasm)
   L-Proline [extracellular space] <-> L-Proline [periplasm]

68. Pyruvate transport via diffusion (extracellular to periplasm)
   Pyruvate [extracellular space] <-> Pyruvate [periplasm]
   Genes: pal [WP_005028312_1] or WCP94_RS07510 [WP_009380444_1]

69. Shikimate transport via diffusion (extracellular to periplasm)
   Shikimate [extracellular space] <-> Shikimate [periplasm]

70. Sulfite transport via diffusion (extracellular to periplasm)
   Sulfite [extracellular space] <-> Sulfite [periplasm]
   Genes: pal [WP_005028312_1] or WCP94_RS07510 [WP_009380444_1]

71. Sulfate transport via diffusion (extracellular to periplasm)
   Sulfate [extracellular space] <-> Sulfate [periplasm]
   Genes: pal [WP_005028312_1] or WCP94_RS07510 [WP_009380444_1]

72. L-tryptophan transport via diffusion (extracellular to periplasm)
   L-Tryptophan [extracellular space] <-> L-Tryptophan [periplasm]

73. Thiosulfate transport via diffusion (extracellular to periplasm)
   Thiosulfate [extracellular space] <-> Thiosulfate [periplasm]
   Genes: pal [WP_005028312_1] or WCP94_RS07510 [WP_009380444_1]

74. Urea transport via diffusion (extracellular to periplasm)
   Urea [extracellular space] <-> Urea [periplasm]
   Genes: WP_005027157.1

75. L-valine transport via diffusion (extracellular to periplasm)
   L-Valine [extracellular space] <-> L-Valine [periplasm]
   Genes: pal [WP_005028312_1] or WCP94_RS07510 [WP_009380444_1]

76. Zinc (Zn+2) transport via diffusion (extracellular to periplasm)
   Zinc [extracellular space] <-> Zinc [periplasm]
   Genes: pal [WP_005028312_1] or WCP94_RS07510 [WP_009380444_1]

Subsystem: Transport, Outer Membrane Porin